One subsystem of AGORA2 Enterococcus faecalis ATCC 35038, a genome-scale metabolic model of Enterococcus faecalis ATCC 35038, version 2.01: 10 reactions and 10 genes.

1. 4-(cytidine 5-diphospho)-2-C-methyl-D-erythritol kinase, EC 2.7.1.148
   4-(cytidine 5-diphospho)-2-C-methyl-D-erythritol + ATP -> 2-phospho-4-(cytidine 5-diphospho)-2-C-methyl-D-erythritol + ADP + H+  (cytosol)
   Genes: WMK_RS03955

2. 2-C-methyl-D-erythritol 2,4-cyclodiphosphate synthase, EC 4.6.1.12
   2-phospho-4-(cytidine 5-diphospho)-2-C-methyl-D-erythritol -> 2-C-methyl-D-erythritol 2,4-cyclodiphosphate + CMP  (cytosol)
   Genes: WMK_RS03910 or WP_002367570.1

3. geranylgeranyltranstransferase, EC 2.5.1.81
   2-trans,6-trans,10-trans-geranylgeranyl diphosphate(3-) + Isopentenyl diphosphate -> all-trans-Pentaprenyl diphosphate + Diphosphate  (cytosol)
   Genes: (WMK_RS12795 or WMK_RS17635) or WMK_RS17630

4. trans-pentaprenyltranstransferase, EC 2.5.1.90
   Isopentenyl diphosphate + all-trans-Pentaprenyl diphosphate -> all-trans-Hexaprenyl diphosphate + Diphosphate  (cytosol)
   Genes: (WMK_RS12795 or WMK_RS17635) or WMK_RS17630

5. trans-hexaprenyltranstransferase, EC 2.5.1.30
   all-trans-Hexaprenyl diphosphate + Isopentenyl diphosphate -> all-trans-Heptaprenyl diphosphate + Diphosphate  (cytosol)
   Genes: WMK_RS17630 and (WMK_RS12795 or WMK_RS17635)

6. all-trans-Heptaprenyltransferase, EC 2.5.1.90
   all-trans-Heptaprenyl diphosphate + Isopentenyl diphosphate -> all-trans-Octaprenyl diphosphate + Diphosphate  (cytosol)

7. dimethylallyl-diphosphate:leachianone-G 2-dimethylallyltransferase
   Dimethylallyl diphosphate + Leachianone G <-> Diphosphate + Sophoraflavanone G  (cytosol)
   Genes: WMK_RS13015

8. dimethylallyl-diphosphate:naringenin 8-dimethylallyltransferase
   Dimethylallyl diphosphate + Naringenin <-> Flavaprenin + Diphosphate  (cytosol)
   Genes: WP_002398519.1 or WMK_RS17605

9. S-prenyl-L-cysteine:oxygen oxidoreductase
   H2O + O2 + Prenyl-L-cysteine -> L-cysteine + Hydrogen peroxide + Prenal  (cytosol)
   Genes: WP_002398324.1

10. prenyl transferase, EC 2.5.1.30
   Farnesyl diphosphate + 4 Isopentenyl diphosphate -> all-trans-Heptaprenyl diphosphate + 4 Diphosphate  (cytosol)

Genes: WMK_RS03955, WMK_RS12795, WMK_RS17635, WMK_RS17630, WMK_RS13015, WMK_RS03910, WP_002367570.1, WP_002398519.1, WMK_RS17605, WP_002398324.1

Subsystem: Terpenoid backbone biosynthesis